Basal transcription factors - Methanosarcina thermophila CHTI-55
KEGG pathway mthe03022
Organism: Methanosarcina thermophila CHTI-55 (Prokaryotes > Archaea > Methanobacteriota > Methanosarcina)
Projected from a reference pathway through KEGG orthologs, so not all of it need apply to this organism.
Class: Genetic Information Processing > Transcription

## Genes
  MSTHC_1160: Transcription initiation factor B [K03124]
  MSTHC_1680: TATA-box binding protein [K03120]
  MSTHC_0948: Archaeal transcription factor E [K03136]
  MSTHC_1108: DNA repair helicase [K10844; EC 5.6.2.3]
